glycerol degradation I in Escherichia coli str. K-12 substr. MG1655
Subsystem of EColiCore2 (ECC2) (cnapy-org/CNApy), a genome-scale metabolic model of Escherichia coli str. K-12 substr. MG1655. It holds 1 reaction.
The model file names no subsystems; reactions are grouped by the subsystem or pathway that their identifiers have in BiGG, VMH, KEGG or MetaCyc, so a group may be only a fragment of its pathway.

Boundary reactions, extracellular space, leaves the system: Glycerol.